MetaCyc:guanosine ribonucleotides de novo biosynthesis in an organism or community that the file does not name
Subsystem of Model Exported from COBRA Toolbox (emilpaulitz/PCM), a genome-scale metabolic model of an organism or community that the file does not name. It holds 6 reactions and 2 genes.

1. ATP:GDP phosphotransferase (R00330), EC 2.7.4.6
   Adenosine 5-triphosphate + Guanosine diphosphate + 0.00284732 prot_G01440 => Adenosine 5-diphosphate + Guanosine triphosphate  (chloroplast)
   Genes: ATBla_1_5G61990

2. ATP:GMP phosphotransferase (reversible) (R00332_REV), EC 2.7.4.8
   Adenosine 5-diphosphate + 2 H+, proton + Guanosine diphosphate + 0.126103 prot_Q94JM2 => Adenosine 5-triphosphate + GMP  (chloroplast)
   Genes: At3g06200
   Note: Imported from aragem model, gpr from Uniprot

3. ATP:GMP phosphotransferase (R00332), EC 2.7.4.8
   Adenosine 5-triphosphate + GMP + 0.126103 prot_Q94JM2 => Adenosine 5-diphosphate + 2 H+, proton + Guanosine diphosphate  (chloroplast)
   Genes: At3g06200
   Note: Imported from aragem model, gpr from Uniprot

4. IMP:NAD+ oxidoreductase (R01130), EC 1.1.1.205
   H2O, water + H+, proton + Inosine 5-Monophosphate + Nicotinamide adenine dinucleotide + 0.44804 prot_standard => Nicotinamide adenine dinucleotide - reduced + Xanthosine 5'-phosphate  (chloroplast)
   Note: Evidence and GPR from Uniprot or BRENDA

5. IMP:NAD+ oxidoreductase (reversible) (R01130_REV), EC 1.1.1.205
   Nicotinamide adenine dinucleotide - reduced + Xanthosine 5'-phosphate + 0.44804 prot_standard => H2O, water + H+, proton + Inosine 5-Monophosphate + Nicotinamide adenine dinucleotide  (chloroplast)
   Note: Evidence and GPR from Uniprot or BRENDA

6. xanthosine-5'-phosphate:L-glutamine amido-ligase (AMP-forming) (R01231), EC 6.3.5.2
   H2O, water + Adenosine 5-triphosphate + Glutamine + Xanthosine 5'-phosphate + 0.44804 prot_standard => Adenosine 5-monophosphate + Diphosphate, Pyrophosphate + Glutamate + 2 H+, proton + GMP  (chloroplast)
   Note: Evidence and GPR from Uniprot or BRENDA

Genes: ATBla_1_5G61990, At3g06200